A KEGG organism pathway
Organism: Cupriavidus cauae (Prokaryotes > Bacteria > Betaproteobacteria > Cupriavidus) (part 2 of 2)
Derived from the reference map by orthology, which does not show that the pathway is active here.

Reaction sequence 14 (genes listed for only part of it):
(1) GTP => 2,5-Diamino-6-(5-phospho-D-ribosylamino)pyrimidin-4(3H)-one. GTP + 4 H2O <=> Formate + 2,5-Diamino-6-(5-phospho-D-ribosylamino)pyrimidin-4(3H)-one + 2 Orthophosphate (R00425, EC 3.5.4.25). Catalysed by GTP cyclohydrolase II: ribA (KZ686_16590); 3,4-dihydroxy 2-butanone 4-phosphate synthase / GTP cyclohydrolase II: ribB (KZ686_07050).
(2) 2,5-Diamino-6-(5-phospho-D-ribosylamino)pyrimidin-4(3H)-one => 5-Amino-6-(5'-phosphoribosylamino)uracil. 2,5-Diamino-6-(5-phospho-D-ribosylamino)pyrimidin-4(3H)-one + H2O <=> 5-Amino-6-(5'-phosphoribosylamino)uracil + Ammonia (R03459, EC 3.5.4.26). Catalysed by diaminohydroxyphosphoribosylaminopyrimidine deaminase / 5-amino-6-(5-phosphoribosylamino)uracil reductase: ribD (KZ686_07060).
(3) 5-Amino-6-(5'-phosphoribosylamino)uracil => 5-Amino-6-(5'-phospho-D-ribitylamino)uracil. 5-Amino-6-(5'-phospho-D-ribitylamino)uracil + NADP+ <=> 5-Amino-6-(5'-phosphoribosylamino)uracil + NADPH + H+ (R03458, EC 1.1.1.193). Catalysed by diaminohydroxyphosphoribosylaminopyrimidine deaminase / 5-amino-6-(5-phosphoribosylamino)uracil reductase: ribD.
(4) 5-Amino-6-(5'-phospho-D-ribitylamino)uracil => 5-Amino-6-(1-D-ribitylamino)uracil. Reaction R07280. No gene is listed for this step.
(5) New starting compound: D-Ribulose 5-phosphate => L-3,4-Dihydroxybutan-2-one 4-phosphate. D-Ribulose 5-phosphate <=> L-3,4-Dihydroxybutan-2-one 4-phosphate + Formate (R07281, EC 4.1.99.12). Catalysed by 3,4-dihydroxy 2-butanone 4-phosphate synthase: ribB (KZ686_16740); 3,4-dihydroxy 2-butanone 4-phosphate synthase / GTP cyclohydrolase II: ribB.
(6) 5-Amino-6-(1-D-ribitylamino)uracil + L-3,4-Dihydroxybutan-2-one 4-phosphate => 6,7-Dimethyl-8-(D-ribityl)lumazine. 5-Amino-6-(1-D-ribitylamino)uracil + L-3,4-Dihydroxybutan-2-one 4-phosphate <=> 6,7-Dimethyl-8-(D-ribityl)lumazine + 2 H2O + Orthophosphate (R04457, EC 2.5.1.78). Catalysed by 6,7-dimethyl-8-ribityllumazine synthase: ribH (KZ686_07045).
(7) 6,7-Dimethyl-8-(D-ribityl)lumazine => Riboflavin. 2 6,7-Dimethyl-8-(D-ribityl)lumazine <=> Riboflavin + 5-Amino-6-(1-D-ribitylamino)uracil (R00066, EC 2.5.1.9). Catalysed by riboflavin synthase: KZ686_07055.
(8) Riboflavin => FMN. ATP + Riboflavin <=> ADP + FMN (R00549, EC 2.7.1.26). Catalysed by riboflavin kinase / FMN adenylyltransferase: KZ686_00480.
(9) FMN => FAD. ATP + FMN <=> Diphosphate + FAD (R00161, EC 2.7.7.2). Catalysed by riboflavin kinase / FMN adenylyltransferase: KZ686_00480.

Reaction sequence 15 (genes listed for only part of it):
(1) Chorismate <=> 4-Hydroxybenzoate. 4-Hydroxybenzoate + Pyruvate <=> Chorismate (R01302, EC 4.1.3.40). Catalysed by chorismate lyase: KZ686_01050.
(2) 4-Hydroxybenzoate + all-trans-Polyprenyl diphosphate => 4-Hydroxy-3-polyprenylbenzoate. all-trans-Polyprenyl diphosphate + 4-Hydroxybenzoate <=> 4-Hydroxy-3-polyprenylbenzoate + Diphosphate (R05000, EC 2.5.1.39). Catalysed by 4-hydroxybenzoate polyprenyltransferase: ubiA (KZ686_00755).
(3) 4-Hydroxy-3-polyprenylbenzoate => 2-Polyprenylphenol. 2-Polyprenylphenol + CO2 <=> 4-Hydroxy-3-polyprenylbenzoate (R04985, EC 4.1.1.98). Catalysed by 4-hydroxy-3-polyprenylbenzoate decarboxylase: ubiD (KZ686_07025); flavin prenyltransferase: KZ686_01800.
(4) 2-Polyprenylphenol => 2-Polyprenyl-6-hydroxyphenol. Reaction R08768. No gene is listed for this step.
(5) 2-Polyprenyl-6-hydroxyphenol => 2-Polyprenyl-6-methoxyphenol. 2-Polyprenyl-6-hydroxyphenol + S-Adenosyl-L-methionine <=> 2-Polyprenyl-6-methoxyphenol + S-Adenosyl-L-homocysteine (R08769, EC 2.1.1.222). Catalysed by 2-polyprenyl-6-hydroxyphenyl methylase / 3-demethylubiquinone-9 3-methyltransferase: ubiG (KZ686_07725).
(6) 2-Polyprenyl-6-methoxyphenol => 2-Methoxy-6-all-trans-polyprenyl-1,4-benzoquinol. 2-Polyprenyl-6-methoxyphenol + Oxygen <=> 2-Methoxy-6-all-trans-polyprenyl-1,4-benzoquinol + H2O (R12658, EC 1.14.13.-). Catalysed by 2-octaprenyl-6-methoxyphenol hydroxylase: KZ686_00015.
(7) 2-Methoxy-6-all-trans-polyprenyl-1,4-benzoquinol => 5-Methoxy-2-methyl-3-(all-trans-polyprenyl)benzene-1,4-diol. S-Adenosyl-L-methionine + 2-Methoxy-6-all-trans-polyprenyl-1,4-benzoquinol <=> S-Adenosyl-L-homocysteine + 5-Methoxy-2-methyl-3-(all-trans-polyprenyl)benzene-1,4-diol (R09737, EC 2.1.1.201). Catalysed by demethylmenaquinone methyltransferase / 2-methoxy-6-polyprenyl-1,4-benzoquinol methylase: ubiE (KZ686_06030).
(8) 5-Methoxy-2-methyl-3-(all-trans-polyprenyl)benzene-1,4-diol => 3-Demethylubiquinol. 5-Methoxy-2-methyl-3-(all-trans-polyprenyl)benzene-1,4-diol + Reduced acceptor + Oxygen <=> 3-Demethylubiquinol + Acceptor + H2O (R12067, EC 1.14.99.60). Catalysed by 3-demethoxyubiquinol 3-hydroxylase: coq7 (KZ686_01415).
(9) 3-Demethylubiquinol => Ubiquinol. S-Adenosyl-L-methionine + 3-Demethylubiquinol <=> S-Adenosyl-L-homocysteine + Ubiquinol (R12657, EC 2.1.1.64). Catalysed by 2-polyprenyl-6-hydroxyphenyl methylase / 3-demethylubiquinone-9 3-methyltransferase: ubiG.

Reaction sequence 16:
(1) L-Glutamine => Carbamoyl phosphate. 2 ATP + L-Glutamine + HCO3- + H2O <=> 2 ADP + Orthophosphate + L-Glutamate + Carbamoyl phosphate (R00575, EC 6.3.5.5). Catalysed by carbamoyl-phosphate synthase large subunit: carB (KZ686_13515); carbamoyl-phosphate synthase small subunit: carA (KZ686_13525).
(2) Carbamoyl phosphate => N-Carbamoyl-L-aspartate. Carbamoyl phosphate + L-Aspartate <=> Orthophosphate + N-Carbamoyl-L-aspartate (R01397, EC 2.1.3.2). Catalysed by aspartate carbamoyltransferase catalytic subunit: KZ686_06675.
(3) N-Carbamoyl-L-aspartate => (S)-Dihydroorotate. (S)-Dihydroorotate + H2O <=> N-Carbamoyl-L-aspartate (R01993, EC 3.5.2.3). Catalysed by dihydroorotase: pyrC (KZ686_06200), KZ686_06680, KZ686_20050.
(4) (S)-Dihydroorotate => Orotate. (S)-Dihydroorotate + Quinone <=> Orotate + Hydroquinone (R01868, EC 1.3.5.2). Catalysed by dihydroorotate dehydrogenase: KZ686_09825.
(5) Orotate + 5-Phospho-alpha-D-ribose 1-diphosphate => Orotidine 5'-phosphate. Orotidine 5'-phosphate + Diphosphate <=> Orotate + 5-Phospho-alpha-D-ribose 1-diphosphate (R01870, EC 2.4.2.10). Catalysed by orotate phosphoribosyltransferase: pyrE (KZ686_04625).
(6) Orotidine 5'-phosphate => UMP. Orotidine 5'-phosphate <=> UMP + CO2 (R00965, EC 4.1.1.23). Catalysed by orotidine-5'-phosphate decarboxylase: pyrF (KZ686_01005).

Reaction sequence 17 (genes listed for only part of it):
(1) L-Tryptophan => L-Formylkynurenine. L-Tryptophan + Oxygen <=> L-Formylkynurenine (R00678, EC 1.13.11.11). Catalysed by tryptophan 2,3-dioxygenase: kynA (KZ686_07195).
(2) L-Formylkynurenine => L-Kynurenine. L-Formylkynurenine + H2O <=> Formate + L-Kynurenine (R01959, EC 3.5.1.9). Catalysed by arylformamidase: KZ686_23455; arylformamidase: kynB (KZ686_07205).
(3) L-Kynurenine => 3-Hydroxy-L-kynurenine. Reaction R01960. No gene is listed for this step.
(4) 3-Hydroxy-L-kynurenine => 3-Hydroxyanthranilate. 3-Hydroxy-L-kynurenine + H2O <=> 3-Hydroxyanthranilate + L-Alanine (R02668, EC 3.7.1.3). Catalysed by kynureninase: kynU (KZ686_07200).
(5) 3-Hydroxyanthranilate => 2-Amino-3-carboxymuconate semialdehyde. Reaction R02665. No gene is listed for this step.
(6) 2-Amino-3-carboxymuconate semialdehyde => Quinolinate. Quinolinate + H2O <=> 2-Amino-3-carboxymuconate semialdehyde (R04293). Non-enzymatic.
(7) Quinolinate => Nicotinate D-ribonucleotide. Reaction R03348 (nadC), as in step 3 of reaction sequence 5.
(8) Nicotinate D-ribonucleotide => Deamino-NAD+. Reaction R03005 (KZ686_08020), as in step 4 of reaction sequence 5.
(9) Deamino-NAD+ => NAD+. Reaction R00257 (KZ686_07460), as in step 5 of reaction sequence 5.

Reaction sequence 18 (genes listed for only part of it):
(1) Sulfur-carrier protein => Adenylyl-[sulfur-carrier protein]. Reaction R07459. No gene is listed for this step.
(2) Adenylyl-[sulfur-carrier protein] => Thiocarboxy-[sulfur-carrier protein]. Reaction R07461. No gene is listed for this step.
(3) New starting compound: Glycine => Iminoglycine. Glycine + Oxygen <=> Iminoglycine + Hydrogen peroxide (R07463, EC 1.4.3.19). Catalysed by glycine oxidase: KZ686_04700.
(4) 1-Deoxy-D-xylulose 5-phosphate + Iminoglycine + Thiocarboxy-[sulfur-carrier protein] => 2-[(2R,5Z)-2-Carboxy-4-methylthiazol-5(2H)-ylidene]ethyl phosphate. 1-Deoxy-D-xylulose 5-phosphate + Iminoglycine + Thiocarboxy-[sulfur-carrier protein] <=> 2-[(2R,5Z)-2-Carboxy-4-methylthiazol-5(2H)-ylidene]ethyl phosphate + Sulfur-carrier protein + 2 H2O (R10247, EC 2.8.1.10). Catalysed by thiazole synthase: KZ686_04710.
(5) 2-[(2R,5Z)-2-Carboxy-4-methylthiazol-5(2H)-ylidene]ethyl phosphate => 2-(2-Carboxy-4-methylthiazol-5-yl)ethyl phosphate. Reaction R09977. No gene is listed for this step.
(6) New starting compound: Aminoimidazole ribotide => 4-Amino-2-methyl-5-(phosphooxymethyl)pyrimidine. Aminoimidazole ribotide + S-Adenosyl-L-methionine <=> 4-Amino-2-methyl-5-(phosphooxymethyl)pyrimidine + 5'-Deoxyadenosine + L-Methionine + Formate + CO (R03472, EC 4.1.99.17). Catalysed by phosphomethylpyrimidine synthase: thiC (KZ686_04695).
(7) 4-Amino-2-methyl-5-(phosphooxymethyl)pyrimidine => 4-Amino-5-hydroxymethyl-2-methylpyrimidine diphosphate. ATP + 4-Amino-2-methyl-5-(phosphooxymethyl)pyrimidine <=> ADP + 4-Amino-5-hydroxymethyl-2-methylpyrimidine diphosphate (R04509, EC 2.7.4.7). Catalysed by hydroxymethylpyrimidine/phosphomethylpyrimidine kinase: thiD (KZ686_04765).
(8) 4-Amino-5-hydroxymethyl-2-methylpyrimidine diphosphate + 2-(2-Carboxy-4-methylthiazol-5-yl)ethyl phosphate => Thiamin monophosphate. 4-Amino-5-hydroxymethyl-2-methylpyrimidine diphosphate + 2-(2-Carboxy-4-methylthiazol-5-yl)ethyl phosphate <=> Thiamin monophosphate + Diphosphate + CO2 (R10712, EC 2.5.1.3). Catalysed by thiamine-phosphate pyrophosphorylase: KZ686_04715.
(9) Thiamin monophosphate => Thiamin diphosphate. ATP + Thiamin monophosphate <=> ADP + Thiamin diphosphate (R00617, EC 2.7.4.16). Catalysed by thiamine-monophosphate kinase: thiL (KZ686_00990).

Reaction sequence 19 (genes listed for only part of it):
(1) D-Erythrose 4-phosphate <=> 4-Phospho-D-erythronate. Reaction R01825. No gene is listed for this step.
(2) 4-Phospho-D-erythronate <=> 2-Oxo-3-hydroxy-4-phosphobutanoate. Reaction R04210. No gene is listed for this step.
(3) 2-Oxo-3-hydroxy-4-phosphobutanoate <=> O-Phospho-4-hydroxy-L-threonine. O-Phospho-4-hydroxy-L-threonine + 2-Oxoglutarate <=> 2-Oxo-3-hydroxy-4-phosphobutanoate + L-Glutamate (R05085, EC 2.6.1.52). Catalysed by phosphoserine aminotransferase: serC (KZ686_07745).
(4) O-Phospho-4-hydroxy-L-threonine => 2-Amino-3-oxo-4-phosphonooxybutyrate. O-Phospho-4-hydroxy-L-threonine + NAD+ <=> 2-Amino-3-oxo-4-phosphonooxybutyrate + NADH + H+ (R05681, EC 1.1.1.262). Catalysed by 4-hydroxythreonine-4-phosphate dehydrogenase: pdxA (KZ686_15570).
(5) 2-Amino-3-oxo-4-phosphonooxybutyrate => 3-Amino-2-oxopropyl phosphate. 2-Amino-3-oxo-4-phosphonooxybutyrate <=> 3-Amino-2-oxopropyl phosphate + CO2 (R07406, EC 1.1.1.262). Catalysed by 4-hydroxythreonine-4-phosphate dehydrogenase: pdxA.
(6) 3-Amino-2-oxopropyl phosphate => Pyridoxine phosphate. 3-Amino-2-oxopropyl phosphate + 1-Deoxy-D-xylulose 5-phosphate <=> Pyridoxine phosphate + Orthophosphate + 2 H2O (R05838, EC 2.6.99.2). Catalysed by pyridoxine 5-phosphate synthase: pdxJ (KZ686_13960).
(7) Pyridoxine phosphate => Pyridoxal phosphate. Pyridoxine phosphate + Oxygen <=> Hydrogen peroxide + Pyridoxal phosphate (R00278, EC 1.4.3.5). Catalysed by pyridoxamine 5'-phosphate oxidase: pdxH (KZ686_07260).

Reaction sequence 20 (genes listed for only part of it):
(1) Tetrahydrofolate => 5,10-Methylenetetrahydrofolate. 5,10-Methylenetetrahydrofolate + Glycine + H2O <=> Tetrahydrofolate + L-Serine (R00945, EC 2.1.2.1). Catalysed by glycine hydroxymethyltransferase: KZ686_07100.
(2) 5,10-Methylenetetrahydrofolate <=> 5,10-Methenyltetrahydrofolate. 5,10-Methylenetetrahydrofolate + NADP+ <=> 5,10-Methenyltetrahydrofolate + NADPH (R01220, EC 1.5.1.5). Catalysed by methylenetetrahydrofolate dehydrogenase (NADP+) / methenyltetrahydrofolate cyclohydrolase: folD (KZ686_09720).
(3) 5,10-Methenyltetrahydrofolate <=> 10-Formyltetrahydrofolate. 5,10-Methenyltetrahydrofolate + H2O <=> 10-Formyltetrahydrofolate + H+ (R01655, EC 3.5.4.9). Catalysed by methylenetetrahydrofolate dehydrogenase (NADP+) / methenyltetrahydrofolate cyclohydrolase: folD.
(4) 10-Formyltetrahydrofolate => Tetrahydrofolate. Reaction R00943. No gene is listed for this step.

Further reactions:
  Uroporphyrinogen III => Precorrin 2. 2 S-Adenosyl-L-methionine + Uroporphyrinogen III <=> 2 S-Adenosyl-L-homocysteine + Precorrin 2 (R03194, EC 2.1.1.107). Catalysed by uroporphyrin-III C-methyltransferase: cobA (KZ686_00065); uroporphyrinogen III methyltransferase / synthase: hemDX.
  Sirohydrochlorin => Cobalt-sirohydrochlorin. Sirohydrochlorin + Cobalt ion <=> Cobalt-sirohydrochlorin + 2 H+ (R05807, EC 4.99.1.3). Catalysed by sirohydrochlorin cobaltochelatase: KZ686_06290.
  Hydrogenobyrinate a,c diamide => Cob(II)yrinate a,c diamide. Hydrogenobyrinate a,c diamide + Cobalt ion + ATP + H2O <=> Cob(II)yrinate a,c diamide + Orthophosphate + ADP + H+ (R05227, EC 6.6.1.2). Catalysed by cobaltochelatase CobS: KZ686_22045; cobaltochelatase CobT: KZ686_22050.
  Demethylmenaquinol => Menaquinol. Demethylmenaquinol + S-Adenosyl-L-methionine <=> Menaquinol + S-Adenosyl-L-homocysteine (R09736, EC 2.1.1.163). Catalysed by demethylmenaquinone methyltransferase / 2-methoxy-6-polyprenyl-1,4-benzoquinol methylase: ubiE.
  Coproporphyrin III => Fe-coproporphyrin III. Fe-coproporphyrin III + 2 H+ <=> Coproporphyrin III + Fe2+ (R11329, EC 4.99.1.9). Catalysed by protoporphyrin/coproporphyrin ferrochelatase: hemH.
  D-Glucose 1-phosphate => UDP-glucose. UTP + D-Glucose 1-phosphate <=> Diphosphate + UDP-glucose (R00289, EC 2.7.7.9). Catalysed by UTP--glucose-1-phosphate uridylyltransferase: galU (KZ686_14670).
  UDP-glucose => UDP-glucuronate. UDP-glucose + H2O + 2 NAD+ <=> UDP-glucuronate + 2 NADH + 2 H+ (R00286, EC 1.1.1.22). Catalysed by UDPglucose 6-dehydrogenase: KZ686_07800.
  L-Gulonate => L-Gulono-1,4-lactone. L-Gulono-1,4-lactone + H2O <=> L-Gulonate (R02933, EC 3.1.1.17). Catalysed by gluconolactonase: KZ686_11715.
  3-Aminopropanal => beta-Alanine. 3-Aminopropanal + NAD+ + H2O <=> beta-Alanine + NADH + H+ (R00904, EC 1.2.1.3). Catalysed by aldehyde dehydrogenase (NAD+): KZ686_11950, KZ686_14730, KZ686_21375.
  8-Amino-7-(carboxyamino)nonanoate => Dethiobiotin. 8-Amino-7-(carboxyamino)nonanoate + ATP <=> Dethiobiotin + ADP + Orthophosphate (R12934, EC 6.3.3.3). Catalysed by dethiobiotin synthetase: bioD.
  Chorismate => 4-Amino-4-deoxychorismate. Chorismate + L-Glutamine <=> 4-Amino-4-deoxychorismate + L-Glutamate (R01716, EC 2.6.1.85). Catalysed by para-aminobenzoate synthetase / 4-amino-4-deoxychorismate lyase: KZ686_00665.
  4-Amino-4-deoxychorismate => 4-Aminobenzoate. 4-Amino-4-deoxychorismate <=> 4-Aminobenzoate + Pyruvate (R05553, EC 4.1.3.38). Catalysed by para-aminobenzoate synthetase / 4-amino-4-deoxychorismate lyase: KZ686_00665.
  Phylloquinone => Phylloquinol. Phylloquinone + NADH + H+ <=> Phylloquinol + NAD+ (R03816, EC 1.6.5.2). Catalysed by NAD(P)H dehydrogenase (quinone): KZ686_23425; NAD(P)H dehydrogenase (quinone): wrbA (KZ686_09430).
  Heme => Heme O. Heme + H2O + trans,trans-Farnesyl diphosphate <=> Heme O + Diphosphate (R07411, EC 2.5.1.141). Catalysed by heme o synthase: KZ686_05570.
  Heme O => Heme A. Heme O + H2O + 2 Acceptor <=> Heme A + 2 Reduced acceptor (R07412, EC 1.17.99.9). Catalysed by heme a synthase: KZ686_05565.
  GTP => 7,8-Dihydroneopterin 3'-triphosphate. GTP + H2O <=> 7,8-Dihydroneopterin 3'-triphosphate + Formate (R00424, EC 3.5.4.16). Catalysed by GTP cyclohydrolase IA: KZ686_20105; GTP cyclohydrolase IB: folE2.
  7,8-Dihydroneopterin 3'-triphosphate => 6-Pyruvoyltetrahydropterin. 7,8-Dihydroneopterin 3'-triphosphate <=> 6-Pyruvoyltetrahydropterin + Triphosphate (R04286, EC 4.2.3.12). Catalysed by 6-pyruvoyltetrahydropterin/6-carboxytetrahydropterin synthase: queD (KZ686_11970).
  4-Methyl-5-(2-phosphooxyethyl)thiazole + 4-Amino-5-hydroxymethyl-2-methylpyrimidine diphosphate => Thiamin monophosphate. 4-Amino-5-hydroxymethyl-2-methylpyrimidine diphosphate + 4-Methyl-5-(2-phosphooxyethyl)thiazole <=> Diphosphate + Thiamin monophosphate (R03223, EC 2.5.1.3). Catalysed by thiamine-phosphate pyrophosphorylase: KZ686_04715.
  Menaquinone => Menaquinol. Menaquinone + H+ + NADH <=> Menaquinol + NAD+ (R02964, EC 1.6.5.2). Catalysed by NAD(P)H dehydrogenase (quinone): KZ686_23425; NAD(P)H dehydrogenase (quinone): wrbA.
  NAD+ => NADP+. ATP + NAD+ <=> ADP + NADP+ (R00104, EC 2.7.1.23). Catalysed by NAD+ kinase: KZ686_08975.
  Dihydrofolate <=> Folate. Dihydrofolate + NAD+ <=> Folate + NADH + H+ (R02235, EC 1.5.1.3). Catalysed by dihydrofolate reductase: KZ686_14415.
  Folate => Tetrahydrofolate. Tetrahydrofolate + 2 NAD+ <=> Folate + 2 NADH + 2 H+ (R00937, EC 1.5.1.3). Catalysed by dihydrofolate reductase: KZ686_14415.
  Tetrahydrofolate <=> THF-L-glutamate. ATP + Tetrahydrofolate + L-Glutamate <=> ADP + Orthophosphate + THF-L-glutamate (R00942, EC 6.3.2.17). Catalysed by dihydrofolate synthase / folylpolyglutamate synthase: folC.
  Folate => Tetrahydrofolate. Tetrahydrofolate + 2 NADP+ <=> Folate + 2 NADPH + 2 H+ (R00940, EC 1.5.1.3). Catalysed by dihydrofolate reductase: KZ686_14415.
  Dihydrofolate <=> Folate. Dihydrofolate + NADP+ <=> Folate + NADPH + H+ (R02236, EC 1.5.1.3). Catalysed by dihydrofolate reductase: KZ686_14415.
  4-Amino-5-hydroxymethyl-2-methylpyrimidine => 4-Amino-2-methyl-5-(phosphooxymethyl)pyrimidine. ATP + 4-Amino-5-hydroxymethyl-2-methylpyrimidine <=> ADP + 4-Amino-2-methyl-5-(phosphooxymethyl)pyrimidine (R03471, EC 2.7.1.49). Catalysed by hydroxymethylpyrimidine/phosphomethylpyrimidine kinase: thiD.
  Enzyme N6-(dihydrolipoyl)lysine <=> Enzyme N6-(lipoyl)lysine. Enzyme N6-(dihydrolipoyl)lysine + NAD+ <=> Enzyme N6-(lipoyl)lysine + NADH + H+ (R07618, EC 1.8.1.4). Catalysed by dihydrolipoyl dehydrogenase: lpdA (KZ686_09755), lpdA (KZ686_12930), KZ686_21195.
  L-Methionine => S-Adenosyl-L-methionine. Orthophosphate + Diphosphate + S-Adenosyl-L-methionine <=> ATP + L-Methionine + H2O (R00177, EC 2.5.1.6). Catalysed by S-adenosylmethionine synthetase: metK (KZ686_04660).
  Nicotinamide => Nicotinate. Nicotinamide + H2O <=> Nicotinate + Ammonia (R01268, EC 3.5.1.19). Catalysed by nicotinamidase/pyrazinamidase: pncA (KZ686_10930).
  Nicotinate => Nicotinate D-ribonucleotide. Nicotinate D-ribonucleotide + Diphosphate + ADP + Orthophosphate <=> Nicotinate + 5-Phospho-alpha-D-ribose 1-diphosphate + ATP + H2O + H+ (R01724, EC 6.3.4.21). Catalysed by nicotinate phosphoribosyltransferase: pncB (KZ686_14125).
  Cob(I)alamin => Cobamide coenzyme. ATP + Cob(I)alamin <=> Triphosphate + Cobamide coenzyme (R01492, EC 2.5.1.17). Catalysed by cob(I)alamin adenosyltransferase: KZ686_00690; cob(I)alamin adenosyltransferase: cobO.
  3-(4-Hydroxyphenyl)pyruvate => Homogentisate. 3-(4-Hydroxyphenyl)pyruvate + Oxygen <=> Homogentisate + CO2 (R02521, EC 1.13.11.27). Catalysed by 4-hydroxyphenylpyruvate dioxygenase: hppD (KZ686_16145).
  L-Cysteine => [Enzyme]-S-sulfanylcysteine. [Enzyme]-cysteine + L-Cysteine <=> [Enzyme]-S-sulfanylcysteine + L-Alanine (R07460, EC 2.8.1.7). Catalysed by cysteine desulfurase: KZ686_09075.
  Octanoic acid => [Lipoyl-carrier protein E2]-N6-octanoyl-L-lysine. ATP + Octanoic acid + Lipoyl-carrier protein E2 <=> [Lipoyl-carrier protein E2]-N6-octanoyl-L-lysine + AMP + Diphosphate (R12429, EC 6.3.1.20). Catalysed by lipoate---protein ligase: KZ686_20660.
  7,8-Dihydrobiopterin => Tetrahydrobiopterin. Tetrahydrobiopterin + NADP+ <=> 7,8-Dihydrobiopterin + NADPH + H+ (R11765, EC 1.5.1.3). Catalysed by dihydrofolate reductase: KZ686_14415.
  THF-polyglutamate <=> THF-polyglutamate. ATP + THF-polyglutamate(n) + L-Glutamate <=> ADP + Orthophosphate + THF-polyglutamate(n+1) (R04241, EC 6.3.2.17). Catalysed by dihydrofolate synthase / folylpolyglutamate synthase: folC.

Name of this pathway: Biosynthesis of cofactors - Cupriavidus cauae
KEGG pathway ccax01240

Modules complete in this genome:
  Tetrahydrofolate biosynthesis, GTP => THF (M00126)
  Adenine ribonucleotide biosynthesis, IMP => ADP,ATP (M00049)
  Pyrimidine ribonucleotide biosynthesis, UMP => UDP/UTP,CDP/CTP (M00052)
  NAD biosynthesis, aspartate => quinolinate => NAD (M00115)
  Glutathione biosynthesis, glutamate => glutathione (M00118)
  Pantothenate biosynthesis, valine/L-aspartate => pantothenate (M00119)
  Coenzyme A biosynthesis, pantothenate => CoA (M00120)
  Heme biosynthesis, plants and bacteria, glutamate => heme (M00121)
  Cobalamin biosynthesis, cobyrinate a,c-diamide => cobalamin (M00122)
  Biotin biosynthesis, pimeloyl-ACP/CoA => biotin (M00123)
  Lipoic acid biosynthesis, plants and bacteria, octanoyl-ACP => dihydrolipoyl-E2/H (M00881)
  Molybdenum cofactor biosynthesis, GTP => molybdenum cofactor (M00880)
